(S)-reticuline biosynthesis I in an organism or community that the file does not name
Subsystem of MAG1 (Sahak212/metabolic_models), a genome-scale metabolic model of an organism or community that the file does not name. It holds 5 reactions and 6 genes.

1. L-Tryptophan:2-oxoglutarate aminotransferase, EC 2.6.1.1, 2.6.1.57, 2.6.1.27
   2-Oxoglutarate + L-Tryptophan ⇌ L-Glutamate + Indolepyruvate  (cytosol)
   Genes: gnl_Prokka_MAG1_2_858536_857388 or gnl_Prokka_MAG1_2_1263379_1262255 or gnl_Prokka_MAG1_2_1451300_1450218 or gnl_Prokka_MAG1_2_898472_899629

2. 5-Hydroxy-L-tryptophan:2-oxoglutarate aminotransferase, EC 2.6.1.1, 2.6.1.57, 2.6.1.27
   2-Oxoglutarate + 5-Hydroxy-L-tryptophan ⇌ L-Glutamate + 5-Hydroxyindolepyruvate  (cytosol)
   Genes: gnl_Prokka_MAG1_2_858536_857388 or gnl_Prokka_MAG1_2_1263379_1262255 or gnl_Prokka_MAG1_2_1451300_1450218 or gnl_Prokka_MAG1_2_898472_899629

3. L-Tryptophan decarboxy-lyase, EC 4.1.1.28, 4.1.1.105
   H+ + L-Tryptophan → CO2 + Tryptamine  (cytosol)
   Genes: gnl_Prokka_MAG1_2_1614617_1613535

4. L-tyrosine carboxy-lyase (tyramine-forming), EC 4.1.1.28, 4.1.1.25
   H+ + L-Tyrosine → CO2 + Tyramine  (cytosol)
   Genes: gnl_Prokka_MAG1_2_1614623_1613535

5. 3,4-Dihydroxy-L-phenylalanine carboxy-lyase, EC 4.1.1.28, 4.1.1.25
   H+ + L-Dopa → CO2 + Dopamine  (cytosol)
   Genes: gnl_Prokka_MAG1_2_1614623_1613535